Pseudomonas_aeruginosa_F63912_SEED_model (liaochen1988/Source_code_for_Pseudomonas_Metabolomics_Paper): One carbon pool by folate
Organism: Pseudomonas aeruginosa
10 reactions and 7 genes.
The model file names no subsystems; reactions are grouped by the subsystem or pathway that their identifiers have in BiGG, VMH, KEGG or MetaCyc, so a group may be only a fragment of its pathway.

reaction | equation | compartment | EC | gene rule | PMID
rxn00910_c0: 5-methyltetrahydrofolate:NADP+ oxidoreductase | NADP + 5-Methyltetrahydrofolate <=> NADPH + H+ + 5-10-Methylenetetrahydrofolate | cytosol_0 | 1.5.1.20 | fig|287.6618.peg.445 | -
rxn00907_c0: 5,10-methylenetetrahydrofolate:NADP+ oxidoreductase | NADP + 5-10-Methylenetetrahydrofolate <=> NADPH + 5-10-Methenyltetrahydrofolate | cytosol_0 | 1.5.1.5 | fig|287.6618.peg.3587 and fig|287.6618.peg.3587 | -
rxn01211_c0: 5,10-Methenyltetrahydrofolate 5-hydrolase(decyclizing) | H2O + 5-10-Methenyltetrahydrofolate <=> H+ + 10-Formyltetrahydrofolate | cytosol_0 | 3.5.4.9 | fig|287.6618.peg.3587 and fig|287.6618.peg.3587 | -
rxn03005_c0: rxn03005 | 2 H+ + Tetrahydrofolate + N-Formyl-GAR <=> H2O + 5-10-Methenyltetrahydrofolate + GAR | cytosol_0 | 2.1.2.2 | fig|287.6618.peg.4567 | -
rxn01652_c0: S Aminomethyldihydrolipoylprotein 6S tetrahydrofolate aminomethyltransferase ammonia forming | H2O + 5-10-Methenyltetrahydrofolate <=> H+ + 5-Formyltetrahydrofolate | cytosol_0 | 2.1.2.10 | fig|287.6618.peg.4567 | -
rxn02283_c0: 5-Formyltetrahydrofolate:L-glutamate N-formiminotransferase | L-Glutamate + 5-Formyltetrahydrofolate <=> H+ + Tetrahydrofolate + N-Formyl-L-glutamate | cytosol_0 | 2.1.2.5 | fig|287.6618.peg.18 | -
rxn00686_c0: 5,6,7,8-Tetrahydrofolate:NADP+ oxidoreductase | NADP + Tetrahydrofolate <=> NADPH + H+ + Dihydrofolate | cytosol_0 | 1.5.1.3 | fig|287.6618.peg.1608 or fig|287.6618.peg.363 | -
rxn01602_c0: Dihydrofolate:NADP+ oxidoreductase | NADP + Dihydrofolate <=> NADPH + H+ + Folate | cytosol_0 | 1.5.1.3 | fig|287.6618.peg.1608 or fig|287.6618.peg.363 | -
rxn01653_c0: 5-Formyltetrahydrofolate cyclo-ligase (ADP-forming) | ATP + 5-Formyltetrahydrofolate => ADP + Phosphate + 5-10-Methenyltetrahydrofolate | cytosol_0 | 6.3.3.2 | fig|287.6618.peg.5972 | -
rxn04954_c0: 5-methyltetrahydrofolate:NAD+ oxidoreductase | NAD + 5-Methyltetrahydrofolate <=> NADH + H+ + 5-10-Methylenetetrahydrofolate | cytosol_0 | 1.5.1.20 | fig|287.6618.peg.445 | -